SRR9222208.asm1 (Gibbons-Lab/2021_microbiome_course_data): Glycine, serine and threonine metabolism
Organism: an organism or community that the file does not name
5 reactions and 8 genes.
The model file names no subsystems; reactions are grouped by the subsystem or pathway that their identifiers have in BiGG, VMH, KEGG or MetaCyc, so a group may be only a fragment of its pathway.

- 2-Aminomalonate semialdehyde + H+ -> Aminoacetaldehyde + CO2 in the cytosol. Aminoacetaldehyde CO2 ligase  spontaneous reaction, spontaneous (no gene).
- Choline + NADP+ -> Betaine aldehyde + H+ + NADPH in the cytosol. CHOLD3, encoded by k141_1319_53.
- Betaine aldehyde + H2O + NAD+ -> Glycine betaine + 2 H+ + NADH in the cytosol. Betaine-aldehyde dehydrogenase (EC 1.2.1.8), encoded by k141_1366_2 or k141_795_19.
- Glycine + H+ + Lipoylprotein S2X -> S Aminomethyldihydrolipoylprotein CH6NS2X + CO2 in the cytosol. Glycine-cleavage complex (EC 1.4.4.2), encoded by k141_1085_81 and k141_372_56.
- 2-Oxobutanoate + CoA + NAD+ -> CO2 + NADH + Propanoyl-CoA in the cytosol. 2-Oxobutanoate dehydrogenase, cytosolic, encoded by (k141_1085_78 and k141_1085_79 and k141_1085_80) or (k141_1085_78 and k141_1085_79 and k141_1085_80 and k141_1085_81).

Genes: k141_1366_2, k141_795_19, k141_1319_53, k141_1085_81, k141_372_56, k141_1085_78, k141_1085_79, k141_1085_80